S11_minglc_871_04-11-2021 (andreas-wagner-uzh/community-assembly-2022): Reactions with no subsystem (part 1 of 3)
Organism: an organism or community that the file does not name
751 reactions.

1. ijo1366_ECOLI_1233_NTD8pp
   H2O + dGMP => Phosphate + Deoxyguanosine  (periplasm)

2. ijo1366_ECOLI_1177_FEROpp
   O2 + 4 Fe2+ + 4 H+ => 2 H2O + 4 fe3  (periplasm)

3. ijo1366_ECOLI_1274_PEAMNOpp
   H2O + O2 + peamn => h2o2 + pacald + nh4  (periplasm)

4. ijo1366_ECOLI_1251_GLUNpp
   H2O + gln-L => glu-L + nh4  (periplasm)

5. ijo1366_ECOLI_1232_NTD3pp
   H2O + dcmp => Phosphate + dcyt  (periplasm)

6. ijo1366_ECOLI_1308_PLIPA1E180pp
   H2O + pe180 => 2agpe180 + H+ + ocdca  (periplasm)

7. ijo1366_ECOLI_1252_G2PPpp
   H2O + glyc2p => Phosphate + glyc  (periplasm)

8. ijo1366_ECOLI_1169_CLPNS140pp
   2 pg140 <=> glyc + clpn140  (periplasm)

9. ijo1366_ECOLI_1170_CLPNS141pp
   2 pg141 <=> glyc + clpn141  (periplasm)

10. ijo1366_ECOLI_1173_CLPNS180pp
   2 pg180 <=> glyc + clpn180  (periplasm)

11. ijo1366_ECOLI_1168_CLPNS120pp
   2 pg120 <=> glyc + clpn120  (periplasm)

12. ijo1366_ECOLI_1174_CLPNS181pp
   2 pg181 <=> glyc + clpn181  (periplasm)

13. ijo1366_ECOLI_1172_CLPNS161pp
   2 pg161 <=> glyc + clpn161  (periplasm)

14. ijo1366_ECOLI_1171_CLPNS160pp
   2 pg160 <=> glyc + clpn160  (periplasm)

15. ijo1366_ECOLI_1222_CLPNH160pp
   H2O + clpn160 => H+ + pa160 + pg160  (periplasm)

16. ijo1366_ECOLI_1285_PAPA160pp
   H2O + pa160 => 12dgr160 + Phosphate  (periplasm)

17. ijo1366_ECOLI_1286_PLIPA2A160pp
   H2O + pa160 => 1hdecg3p + H+ + hdca  (periplasm)

18. ijo1366_ECOLI_1196_LPLIPAL1A160pp
   1hdecg3p + H2O => H+ + glyc3p + hdca  (periplasm)

19. ijo1366_ECOLI_1287_PLIPA1A160pp
   H2O + pa160 => 2hdecg3p + hdca  (periplasm)

20. ijo1366_ECOLI_1317_PLIPA2G160pp
   H2O + pg160 => 1agpg160 + H+ + hdca  (periplasm)

21. ijo1366_ECOLI_1190_LPLIPAL1G160pp
   1agpg160 + H2O => H+ + hdca + g3pg  (periplasm)

22. ijo1366_ECOLI_1245_GPDDA4pp
   H2O + g3pg => H+ + glyc3p + glyc  (periplasm)

23. ijo1366_ECOLI_1318_PLIPA1G160pp
   H2O + pg160 => 2agpg160 + H+ + hdca  (periplasm)

24. E. coli biomass objective function (iJO1366) - WT - with 53.95 GAM estimate
   0.000223 2-Demethylmenaquinol 8 [cytosol] + 2.5e-05 [2Fe-2S] iron-sulfur cluster [cytosol] + 0.000248 [4Fe-4S] iron-sulfur cluster [cytosol] + 48.7529 H2O [cytosol] + 54.12 ATP [cytosol] + 0.001787 NAD [cytosol] + 4.5e-05 NADH [cytosol] + 0.000335 NADPH [cytosol] + 0.000112 NADP [cytosol] + 0.000168 CoA [cytosol] + 0.000223 FAD [cytosol] + 0.000223 Pyridoxal phosphate [cytosol] + 0.000223 S-Adenosyl-L-methionine [cytosol] + 0.006388 Fe2+ [cytosol] + 0.000279 Acetyl-CoA [cytosol] + 0.255712 L-Glutamate [cytosol] + 0.000223 Heme [cytosol] + 0.000658 Manganese [cytosol] + 0.595297 Glycine [cytosol] + 0.000324 Zn2+ [cytosol] + 0.499149 L-Alanine [cytosol] + 0.209121 GTP [cytosol] + 0.333448 L-Lysine [cytosol] + 0.234232 L-Aspartate [cytosol] + 0.000223 GSH [cytosol] + 0.004126 Sulfate [cytosol] + 0.28742 L-Arginine [cytosol] + 0.129799 CTP [cytosol] + 0.255712 L-Glutamine [cytosol] + 0.209684 L-Serine [cytosol] + 0.000223 TPP [cytosol] + 0.149336 L-Methionine [cytosol] + 0.140101 UTP [cytosol] + 0.004952 Ca2+ [cytosol] + 0.055234 L-Tryptophan [cytosol] + 0.180021 L-Phenylalanine [cytosol] + 0.133993 L-Tyrosine [cytosol] + 3.1e-05 Malonyl-CoA [cytosol] + 9.8e-05 Succinyl-CoA [cytosol] + 0.088988 L-Cysteine [cytosol] + 0.000223 Tetrahydrofolate [cytosol] + 2e-06 btn [cytosol] + 0.437778 L-Leucine [cytosol] + 0.024805 dATP [cytosol] + 0.03327 Putrescine [cytosol] + 0.092056 L-Histidine [cytosol] + 0.000223 5-10-Methylenetetrahydrofolate [cytosol] + 0.214798 L-Proline [cytosol] + 0.234232 L-Asparagine [cytosol] + 2.4e-05 Co2+ [cytosol] + 0.154187 glycogen [cytosol] + 0.411184 L-Valine [cytosol] + 0.246506 L-Threonine [cytosol] + 0.000223 adocbl [cytosol] + 0.000223 10-Formyltetrahydrofolate [cytosol] + 0.18569 K+ [cytosol] + 0.000223 chor [cytosol] + 0.000223 Riboflavin [cytosol] + 0.025612 dGTP [cytosol] + 0.000307 ni2 [cytosol] + 0.008253 Mg [cytosol] + 0.006744 Spermidine [cytosol] + 0.000223 QH2 [cytosol] + 0.282306 L-Isoleucine [cytosol] + 0.000223 5mthf [cytosol] + 0.025612 dCTP [cytosol] + 0.024805 TTP [cytosol] + 0.004952 cl [cytosol] + 0.000223 Siroheme [cytosol] + 0.012379 NH3 [cytosol] + 5.5e-05 udcpdp [cytosol] + 0.000223 Menaquinol [cytosol] + 7e-06 Molybdate [cytosol] + 0.000116 Bis-molybdopterin guanine dinucleotide [cytosol] + 0.002944 clpn160 [periplasm] + 0.00229 clpn161 [periplasm] + 0.00118 clpn181 [periplasm] + 0.008151 colipa [extracellular space] + 0.000674 cu2 [cytosol] + 0.000223 Enterochelin [cytosol] + 0.007428 fe3 [cytosol] + 0.000223 Heme O C49H56FeN4O5 [cytosol] + 3e-06 Lipoate (protein bound) [cytosol] + 7e-06 Molybdopterin cytosine dinucleotide [cytosol] + 7e-06 Molybdopterin guanine dinucleotide [cytosol] + 0.001345 murein3p3p [periplasm] + 0.000605 murein3px4p [periplasm] + 0.005381 murein4p4p [periplasm] + 0.005448 murein4px4p [periplasm] + 0.000673 murein4px4px4p [periplasm] + 0.012366 Phosphatidylethanolamine (dihexadecanoyl, n-C16:0) [cytosol] + 0.031798 pe160 [periplasm] + 0.009618 Phosphatidylethanolamine (dihexadec-9enoyl, n-C16:1) [cytosol] + 0.024732 pe161 [periplasm] + 0.004957 Phosphatidylethanolamine (dioctadec-11-enoyl, n-C18:1) [cytosol] + 0.012747 pe181 [periplasm] + 0.005707 Phosphatidylglycerol (dihexadecanoyl, n-C16:0) [cytosol] + 0.004892 pg160 [periplasm] + 0.004439 Phosphatidylglycerol (dihexadec-9-enoyl, n-C16:1) [cytosol] + 0.003805 pg161 [periplasm] + 0.002288 Phosphatidylglycerol (dioctadec-11-enoyl, n-C18:1) [cytosol] + 0.001961 pg181 [periplasm] => 53.95 ADP [cytosol] + 53.9459 Phosphate [cytosol] + 0.749831 PPi [cytosol] + 53.95 H+ [cytosol]

25. ijo1366_ECOLI_1223_CLPNH161pp
   H2O + clpn161 => H+ + pa161 + pg161  (periplasm)

26. ijo1366_ECOLI_1288_PAPA161pp
   H2O + pa161 => 12dgr161 + Phosphate  (periplasm)

27. ijo1366_ECOLI_1290_PLIPA1A161pp
   H2O + pa161 => 2hdec9eg3p + hdcea  (periplasm)

28. ijo1366_ECOLI_1289_PLIPA2A161pp
   H2O + pa161 => 1hdec9eg3p + H+ + hdcea  (periplasm)

29. ijo1366_ECOLI_1195_LPLIPAL1A161pp
   1hdec9eg3p + H2O => H+ + glyc3p + hdcea  (periplasm)

30. ijo1366_ECOLI_1320_PLIPA1G161pp
   H2O + pg161 => 2agpg161 + H+ + hdcea  (periplasm)

31. ijo1366_ECOLI_1319_PLIPA2G161pp
   H2O + pg161 => 1agpg161 + H+ + hdcea  (periplasm)

32. ijo1366_ECOLI_1191_LPLIPAL1G161pp
   1agpg161 + H2O => H+ + g3pg + hdcea  (periplasm)

33. ijo1366_ECOLI_1225_CLPNH181pp
   H2O + clpn181 => H+ + pa181 + pg181  (periplasm)

34. ijo1366_ECOLI_1294_PAPA181pp
   H2O + pa181 => 12dgr181 + Phosphate  (periplasm)

35. ijo1366_ECOLI_1295_PLIPA2A181pp
   H2O + pa181 => 1odec11eg3p + H+ + ocdcea  (periplasm)

36. ijo1366_ECOLI_1197_LPLIPAL1A181pp
   1odec11eg3p + H2O => H+ + glyc3p + ocdcea  (periplasm)

37. ijo1366_ECOLI_1296_PLIPA1A181pp
   H2O + pa181 => 2odec11eg3p + ocdcea  (periplasm)

38. ijo1366_ECOLI_1324_PLIPA1G181pp
   H2O + pg181 => 2agpg181 + H+ + ocdcea  (periplasm)

39. ijo1366_ECOLI_1323_PLIPA2G181pp
   H2O + pg181 => 1agpg181 + H+ + ocdcea  (periplasm)

40. ijo1366_ECOLI_1193_LPLIPAL1G181pp
   1agpg181 + H2O => H+ + g3pg + ocdcea  (periplasm)

41. ijo1366_ECOLI_1219_CLPNH120pp
   H2O + clpn120 => H+ + pa120 + pg120  (periplasm)

42. ijo1366_ECOLI_1277_PLIPA2A120pp
   H2O + pa120 => 1ddecg3p + H+ + ddca  (periplasm)

43. ijo1366_ECOLI_1194_LPLIPAL1A120pp
   1ddecg3p + H2O => H+ + glyc3p + ddca  (periplasm)

44. ijo1366_ECOLI_1278_PLIPA1A120pp
   H2O + pa120 => 2ddecg3p + ddca  (periplasm)

45. ijo1366_ECOLI_1276_PAPA120pp
   H2O + pa120 => 12dgr120 + Phosphate  (periplasm)

46. ijo1366_ECOLI_1311_PLIPA2G120pp
   H2O + pg120 => 1agpg120 + H+ + ddca  (periplasm)

47. ijo1366_ECOLI_1187_LPLIPAL1G120pp
   1agpg120 + H2O => H+ + ddca + g3pg  (periplasm)

48. ijo1366_ECOLI_1312_PLIPA1G120pp
   H2O + pg120 => 2agpg120 + H+ + ddca  (periplasm)

49. ijo1366_ECOLI_1224_CLPNH180pp
   H2O + clpn180 => H+ + pa180 + pg180  (periplasm)

50. ijo1366_ECOLI_1292_PLIPA2A180pp
   H2O + pa180 => 1odecg3p + H+ + ocdca  (periplasm)

51. ijo1366_ECOLI_1198_LPLIPAL1A180pp
   1odecg3p + H2O => H+ + glyc3p + ocdca  (periplasm)

52. ijo1366_ECOLI_1293_PLIPA1A180pp
   H2O + pa180 => 2odecg3p + ocdca  (periplasm)

53. ijo1366_ECOLI_1291_PAPA180pp
   H2O + pa180 => 12dgr180 + Phosphate  (periplasm)

54. ijo1366_ECOLI_1322_PLIPA1G180pp
   H2O + pg180 => 2agpg180 + H+ + ocdca  (periplasm)

55. ijo1366_ECOLI_1321_PLIPA2G180pp
   H2O + pg180 => 1agpg180 + H+ + ocdca  (periplasm)

56. ijo1366_ECOLI_1192_LPLIPAL1G180pp
   1agpg180 + H2O => H+ + ocdca + g3pg  (periplasm)

57. ijo1366_ECOLI_1221_CLPNH141pp
   H2O + clpn141 => H+ + pa141 + pg141  (periplasm)

58. ijo1366_ECOLI_1282_PAPA141pp
   H2O + pa141 => 12dgr141 + Phosphate  (periplasm)

59. ijo1366_ECOLI_1283_PLIPA2A141pp
   H2O + pa141 => 1tdec7eg3p + H+ + ttdcea  (periplasm)

60. ijo1366_ECOLI_1199_LPLIPAL1A141pp
   1tdec7eg3p + H2O => H+ + glyc3p + ttdcea  (periplasm)

61. ijo1366_ECOLI_1284_PLIPA1A141pp
   H2O + pa141 => 2tdec7eg3p + ttdcea  (periplasm)

62. ijo1366_ECOLI_1316_PLIPA1G141pp
   H2O + pg141 => 2agpg141 + H+ + ttdcea  (periplasm)

63. ijo1366_ECOLI_1315_PLIPA2G141pp
   H2O + pg141 => 1agpg141 + H+ + ttdcea  (periplasm)

64. ijo1366_ECOLI_1189_LPLIPAL1G141pp
   1agpg141 + H2O => H+ + g3pg + ttdcea  (periplasm)

65. ijo1366_ECOLI_1220_CLPNH140pp
   H2O + clpn140 => H+ + pa140 + pg140  (periplasm)

66. ijo1366_ECOLI_1279_PAPA140pp
   H2O + pa140 => 12dgr140 + Phosphate  (periplasm)

67. ijo1366_ECOLI_1281_PLIPA1A140pp
   H2O + pa140 => 2tdecg3p + ttdca  (periplasm)

68. ijo1366_ECOLI_1280_PLIPA2A140pp
   H2O + pa140 => 1tdecg3p + H+ + ttdca  (periplasm)

69. ijo1366_ECOLI_1200_LPLIPAL1A140pp
   1tdecg3p + H2O => H+ + glyc3p + ttdca  (periplasm)

70. ijo1366_ECOLI_1313_PLIPA2G140pp
   H2O + pg140 => 1agpg140 + H+ + ttdca  (periplasm)

71. ijo1366_ECOLI_1188_LPLIPAL1G140pp
   1agpg140 + H2O => H+ + g3pg + ttdca  (periplasm)

72. ijo1366_ECOLI_1314_PLIPA1G140pp
   H2O + pg140 => 2agpg140 + H+ + ttdca  (periplasm)

73. ijo1366_ECOLI_1275_TYROXDApp
   H2O + O2 + tym => h2o2 + nh4 + 4hoxpacd  (periplasm)

74. ijo1366_ECOLI_1307_PLIPA2E180pp
   H2O + pe180 => 1agpe180 + H+ + ocdca  (periplasm)

75. ijo1366_ECOLI_1185_LPLIPAL1E180pp
   1agpe180 + H2O => H+ + Glycerophosphoethanolamine + ocdca  (periplasm)

76. ijo1366_ECOLI_1244_GPDDA2pp
   H2O + Glycerophosphoethanolamine => H+ + glyc3p + etha  (periplasm)

77. ijo1366_ECOLI_1217_ARGDCpp
   arg-L + H+ => co2 + agm  (periplasm)

78. ijo1366_ECOLI_1299_PLIPA2E140pp
   H2O + pe140 => 1agpe140 + H+ + ttdca  (periplasm)

79. ijo1366_ECOLI_1181_LPLIPAL1E140pp
   1agpe140 + H2O => H+ + Glycerophosphoethanolamine + ttdca  (periplasm)

80. ijo1366_ECOLI_1334_R5PPpp
   H2O + r5p => Phosphate + rib-D  (periplasm)

81. ijo1366_ECOLI_1255_NTP3pp
   H2O + gtp => Phosphate + gdp + H+  (periplasm)

82. ijo1366_ECOLI_2083_LIPAHTex
   h + hdca + lipa => h2o + halipa  (extracellular space)

83. ijo1366_ECOLI_1353_MCTP1App
   murein5p5p => ala-D + murein5px4p  (periplasm)

84. ECOLI_1_Biomass
   H2O [cytosol] + ATP [cytosol] + NAD [cytosol] + NADP [cytosol] + CoA [cytosol] + FAD [cytosol] + Pyridoxal phosphate [cytosol] + S-Adenosyl-L-methionine [cytosol] + Fe2+ [cytosol] + L-Glutamate [cytosol] + Heme [cytosol] + Manganese [cytosol] + Glycine [cytosol] + Zn2+ [cytosol] + L-Alanine [cytosol] + GTP [cytosol] + L-Lysine [cytosol] + L-Aspartate [cytosol] + Sulfate [cytosol] + L-Arginine [cytosol] + CTP [cytosol] + L-Glutamine [cytosol] + L-Serine [cytosol] + TPP [cytosol] + L-Methionine [cytosol] + UTP [cytosol] + Ca2+ [cytosol] + L-Tryptophan [cytosol] + L-Phenylalanine [cytosol] + L-Tyrosine [cytosol] + L-Cysteine [cytosol] + Tetrahydrofolate [cytosol] + C00115 [cytosol] + L-Leucine [cytosol] + dATP [cytosol] + L-Histidine [cytosol] + 5-10-Methylenetetrahydrofolate [cytosol] + L-Proline [cytosol] + L-Asparagine [cytosol] + Co2+ [cytosol] + L-Valine [cytosol] + L-Threonine [cytosol] + 10-Formyltetrahydrofolate [cytosol] + K+ [cytosol] + Riboflavin [cytosol] + dGTP [cytosol] + Mg [cytosol] + L-Isoleucine [cytosol] + dCTP [cytosol] + TTP [cytosol] + Siroheme [cytosol] + NH3 [cytosol] + C03543 [cytosol] + 2-Octaprenyl-6-hydroxyphenol [cytosol] + kdo2-lipid iva [extracellular space] + Molybdate [cytosol] + cu2 [cytosol] + fe3 [cytosol] + murein5px4p [periplasm] + Phosphatidylethanolamine (dihexadecanoyl, n-C16:0) [cytosol] + pe160 [periplasm] + Phosphatidylethanolamine (dihexadec-9enoyl, n-C16:1) [cytosol] + pe161 [periplasm] => ADP [cytosol] + Phosphate [cytosol] + PPi [cytosol] + H+ [cytosol]

85. ijo1366_ECOLI_1271_MLDCP1App
   H2O + murein5px4p => alaala + murein3px4p  (periplasm)

86. ijo1366_ECOLI_1259_MDDEP2pp
   H2O + murein3px4p => murein4p3p  (periplasm)

87. ijo1366_ECOLI_1350_MLTGY2pp
   murein4p3p => anhgm3p + anhgm4p  (periplasm)

88. ijo1366_ECOLI_1214_AGM3PApp
   H2O + anhgm3p => LalaDgluMdap + anhgm  (periplasm)

89. ijo1366_ECOLI_1216_AGM4PApp
   H2O + anhgm4p => LalaDgluMdapDala + anhgm  (periplasm)

90. ijo1366_ECOLI_1346_4PCPpp
   H2O + LalaDgluMdapDala => ala-D + LalaDgluMdap  (periplasm)

91. ijo1366_ECOLI_1215_AGM4PCPpp
   H2O + anhgm4p => ala-D + anhgm3p  (periplasm)

92. ijo1366_ECOLI_1260_MLDCP2Bpp
   H2O + murein4p3p => ala-D + murein3p3p  (periplasm)

93. ijo1366_ECOLI_1349_MLTGY3pp
   murein3p3p => 2 anhgm3p  (periplasm)

94. ijo1366_ECOLI_1272_MDDEP3pp
   H2O + murein5px4p => murein5p4p  (periplasm)

95. ijo1366_ECOLI_1265_MDDCP4pp
   H2O + murein5p4p => ala-D + murein4p4p  (periplasm)

96. ijo1366_ECOLI_1351_MLTGY1pp
   murein4p4p => 2 anhgm4p  (periplasm)

97. ijo1366_ECOLI_1261_MLDCP1Bpp
   H2O + murein4p4p => ala-D + murein4p3p  (periplasm)

98. ijo1366_ECOLI_1270_MDDCP1pp
   H2O + murein5px4p => ala-D + murein4px4p  (periplasm)

99. ijo1366_ECOLI_1262_MDDEP1pp
   H2O + murein4px4p => murein4p4p  (periplasm)

100. E. coli biomass objective function (iJO1366) - core - with 53.95 GAM estimate
   2.6e-05 [2Fe-2S] iron-sulfur cluster [cytosol] + 0.00026 [4Fe-4S] iron-sulfur cluster [cytosol] + 48.6015 H2O [cytosol] + 54.1248 ATP [cytosol] + 0.001831 NAD [cytosol] + 0.000447 NADP [cytosol] + 0.000576 CoA [cytosol] + 0.000223 FAD [cytosol] + 0.000223 Pyridoxal phosphate [cytosol] + 0.000223 S-Adenosyl-L-methionine [cytosol] + 0.006715 Fe2+ [cytosol] + 0.26316 L-Glutamate [cytosol] + 0.000223 Heme [cytosol] + 0.000691 Manganese [cytosol] + 0.612638 Glycine [cytosol] + 0.000341 Zn2+ [cytosol] + 0.513689 L-Alanine [cytosol] + 0.215096 GTP [cytosol] + 0.343161 L-Lysine [cytosol] + 0.241055 L-Aspartate [cytosol] + 0.004338 Sulfate [cytosol] + 0.295792 L-Arginine [cytosol] + 0.133508 CTP [cytosol] + 0.26316 L-Glutamine [cytosol] + 0.215792 L-Serine [cytosol] + 0.000223 TPP [cytosol] + 0.153686 L-Methionine [cytosol] + 0.144104 UTP [cytosol] + 0.005205 Ca2+ [cytosol] + 0.056843 L-Tryptophan [cytosol] + 0.185265 L-Phenylalanine [cytosol] + 0.137896 L-Tyrosine [cytosol] + 0.09158 L-Cysteine [cytosol] + 0.000223 Tetrahydrofolate [cytosol] + 2e-06 btn [cytosol] + 0.450531 L-Leucine [cytosol] + 0.026166 dATP [cytosol] + 0.094738 L-Histidine [cytosol] + 0.000223 5-10-Methylenetetrahydrofolate [cytosol] + 0.221055 L-Proline [cytosol] + 0.241055 L-Asparagine [cytosol] + 2.5e-05 Co2+ [cytosol] + 0.423162 L-Valine [cytosol] + 0.253687 L-Threonine [cytosol] + 0.000223 10-Formyltetrahydrofolate [cytosol] + 0.195193 K+ [cytosol] + 0.000223 Riboflavin [cytosol] + 0.027017 dGTP [cytosol] + 0.000323 ni2 [cytosol] + 0.008675 Mg [cytosol] + 0.290529 L-Isoleucine [cytosol] + 0.027017 dCTP [cytosol] + 0.026166 TTP [cytosol] + 0.005205 cl [cytosol] + 0.000223 Siroheme [cytosol] + 0.013013 NH3 [cytosol] + 5.5e-05 udcpdp [cytosol] + 0.000223 2-Octaprenyl-6-hydroxyphenol [cytosol] + 0.019456 kdo2-lipid iva [extracellular space] + 7e-06 Molybdate [cytosol] + 0.000122 Bis-molybdopterin guanine dinucleotide [cytosol] + 0.000709 cu2 [cytosol] + 0.007808 fe3 [cytosol] + 0.013894 murein5px4p [periplasm] + 0.017868 Phosphatidylethanolamine (dihexadecanoyl, n-C16:0) [cytosol] + 0.045946 pe160 [periplasm] + 0.054154 Phosphatidylethanolamine (dihexadec-9enoyl, n-C16:1) [cytosol] + 0.02106 pe161 [periplasm] => 53.95 ADP [cytosol] + 53.9457 Phosphate [cytosol] + 0.773903 PPi [cytosol] + 53.95 H+ [cytosol]

101. ijo1366_ECOLI_1239_NTD1pp
   H2O + dump => Phosphate + duri  (periplasm)

102. ijo1366_ECOLI_1179_AAMYLpp
   14glucan => malthx  (periplasm)

103. ijo1366_ECOLI_1298_PLIPA1E120pp
   H2O + pe120 => 2agpe120 + H+ + ddca  (periplasm)

104. ECOLI_2080_FE3HOXexs
   fe3 + fe3hox-un => fe3hox  (extracellular space)

105. ijo1366_ECOLI_1203_23PDE9pp
   H2O + 23cgmp => H+ + 3gmp  (periplasm)

106. ijo1366_ECOLI_1207_3NTD9pp
   H2O + 3gmp => Phosphate + gsn  (periplasm)

107. ijo1366_ECOLI_1337_TYRPpp
   H2O + tyrp => Phosphate + tyr-L  (periplasm)

108. ijo1366_ECOLI_1246_GPDDA5pp
   H2O + g3pi => H+ + glyc3p + inost  (periplasm)

109. ijo1366_ECOLI_1218_ASNNpp
   H2O + asn-L => asp-L + nh4  (periplasm)

110. ijo1366_ECOLI_1235_42A12BOOXpp
   H2O + O2 + dopa => h2o2 + nh4 + 34dhpac  (periplasm)

111. ijo1366_ECOLI_1253_NTD9pp
   H2O + gmp => Phosphate + gsn  (periplasm)

112. ijo1366_ECOLI_1202_23PDE4pp
   H2O + 23ccmp => H+ + 3cmp  (periplasm)

113. ijo1366_ECOLI_1206_3NTD4pp
   H2O + 3cmp => Phosphate + cytd  (periplasm)

114. ijo1366_ECOLI_1213_NTD7pp
   H2O + amp => Phosphate + adn  (periplasm)

115. ijo1366_ECOLI_2078_CPGNexs
   cpgn-un + fe3 => cpgn  (extracellular space)

116. ijo1366_ECOLI_1303_PLIPA2E160pp
   H2O + pe160 => 1agpe160 + H+ + hdca  (periplasm)

117. ijo1366_ECOLI_1183_LPLIPAL1E160pp
   1agpe160 + H2O => H+ + hdca + Glycerophosphoethanolamine  (periplasm)

118. ijo1366_ECOLI_1340_UACGALPpp
   H2O + udpacgal => 2 H+ + ump + acgal1p  (periplasm)

119. ijo1366_ECOLI_1344_NTD2pp
   H2O + ump => Phosphate + uri  (periplasm)

120. ijo1366_ECOLI_1209_ACGAL1PPpp
   H2O + acgal1p => Phosphate + acgal  (periplasm)

121. ijo1366_ECOLI_1267_MLDCP2App
   H2O + murein5p5p => alaala + murein5p3p  (periplasm)

122. ijo1366_ECOLI_1264_MDDCP5pp
   H2O + murein5p3p => ala-D + murein4p3p  (periplasm)

123. ijo1366_ECOLI_1348_PETNT181pp
   lipa + pe181 => 12dgr181 + enlipa  (periplasm)

124. ijo1366_ECOLI_1204_23PDE2pp
   H2O + 23cump => H+ + 3ump  (periplasm)

125. ijo1366_ECOLI_1208_3NTD2pp
   H2O + 3ump => Phosphate + uri  (periplasm)

126. ijo1366_ECOLI_1254_GTHRDHpp
   H2O + gthrd => glu-L + cgly  (periplasm)

127. ijo1366_ECOLI_1176_CU1Opp
   O2 + 4 H+ + 4 cu => 2 H2O + 4 cu2  (periplasm)

128. ijo1366_ECOLI_1266_MDDCP3pp
   H2O + murein5p5p => ala-D + murein5p4p  (periplasm)

129. ijo1366_ECOLI_1335_PTHRpp
   H2O + thrp => Phosphate + thr-L  (periplasm)

130. ijo1366_ECOLI_1234_NTD12pp
   H2O + dimp => Phosphate + din  (periplasm)

131. ijo1366_ECOLI_1247_GPDDA3pp
   H2O + g3ps => ser-L + H+ + glyc3p  (periplasm)

132. ijo1366_ECOLI_2079_FEENTERexs
   enter + fe3 => feenter  (extracellular space)

133. ijo1366_ECOLI_1355_MCTP2App
   murein5p5p5p => 2 ala-D + murein5px4px4p  (periplasm)

134. ijo1366_ECOLI_1273_MDDCP2pp
   H2O + murein5px4px4p => ala-D + murein4px4px4p  (periplasm)

135. ijo1366_ECOLI_1263_MDDEP4pp
   H2O + murein4px4px4p => murein4px4p4p  (periplasm)

136. ijo1366_ECOLI_1352_MLTGY4pp
   murein4px4p4p => anhgm4p + murein4px4p  (periplasm)

137. ijo1366_ECOLI_1306_PLIPA1E161pp
   H2O + pe161 => 2agpe161 + H+ + hdcea  (periplasm)

138. ijo1366_ECOLI_1226_NTD4pp
   H2O + cmp => Phosphate + cytd  (periplasm)

139. ijo1366_ECOLI_1310_PLIPA1E181pp
   H2O + pe181 => 2agpe181 + H+ + ocdcea  (periplasm)

140. ijo1366_ECOLI_1305_PLIPA2E161pp
   H2O + pe161 => 1agpe161 + H+ + hdcea  (periplasm)

141. ijo1366_ECOLI_1184_LPLIPAL1E161pp
   1agpe161 + H2O => H+ + Glycerophosphoethanolamine + hdcea  (periplasm)

142. ijo1366_ECOLI_1178_PHYTSpp
   6 H2O + minohp => 6 Phosphate + inost  (periplasm)

143. ijo1366_ECOLI_1257_LACZpp
   H2O + LACT => glc-D + gal  (periplasm)

144. ijo1366_ECOLI_1229_LA4NTpp
   colipa + uLa4n => udcpp + acolipa  (periplasm)

145. ijo1366_ECOLI_1243_GPDDA1pp
   H2O + g3pc => H+ + glyc3p + chol  (periplasm)

146. ijo1366_ECOLI_1342_UDPGALPpp
   H2O + udpgal => 2 H+ + ump + gal1p  (periplasm)

147. ijo1366_ECOLI_1249_GAL1PPpp
   H2O + gal1p => Phosphate + gal  (periplasm)

148. ijo1366_ECOLI_1330_PGPP180pp
   H2O + pgp180 => Phosphate + pg180  (periplasm)

149. ijo1366_ECOLI_1297_PLIPA2E120pp
   H2O + pe120 => 1agpe120 + H+ + ddca  (periplasm)

150. ijo1366_ECOLI_1180_LPLIPAL1E120pp
   1agpe120 + H2O => H+ + Glycerophosphoethanolamine + ddca  (periplasm)

151. ijo1366_ECOLI_1248_GALM2pp
   gal-bD => gal  (periplasm)

152. ijo1366_ECOLI_1300_PLIPA1E140pp
   H2O + pe140 => 2agpe140 + H+ + ttdca  (periplasm)

153. ijo1366_ECOLI_1341_UDPGPpp
   H2O + udpg => 2 H+ + g1p + ump  (periplasm)

154. ijo1366_ECOLI_1242_G1PPpp
   H2O + g1p => Phosphate + glc-D  (periplasm)

155. ijo1366_ECOLI_1343_UGLCURPpp
   H2O + udpglcur => 2 H+ + ump + glcur1p  (periplasm)

156. ijo1366_ECOLI_1250_GUR1PPpp
   H2O + glcur1p => Phosphate + glcur  (periplasm)

157. ijo1366_ECOLI_1301_PLIPA2E141pp
   H2O + pe141 => 1agpe141 + H+ + ttdcea  (periplasm)

158. ijo1366_ECOLI_1182_LPLIPAL1E141pp
   1agpe141 + H2O => H+ + Glycerophosphoethanolamine + ttdcea  (periplasm)

159. ijo1366_ECOLI_2077_LIPAHT2ex
   h + hdca + colipa => h2o + hacolipa  (extracellular space)

160. ijo1366_ECOLI_1231_NTD6pp
   H2O + dAMP => Phosphate + dad-2  (periplasm)

161. ijo1366_ECOLI_1354_MCTP1Bpp
   murein5p5p => alaala + murein5px3p  (periplasm)

162. ijo1366_ECOLI_1268_MLDCP3App
   H2O + murein5px3p => alaala + murein3px3p  (periplasm)

163. ijo1366_ECOLI_1258_MLDEP1pp
   H2O + murein3px3p => murein3p3p  (periplasm)

164. ijo1366_ECOLI_1269_MLDEP2pp
   H2O + murein5px3p => murein5p3p  (periplasm)

165. ECOLI_2081_FECRMexs
   fe3 + fecrm-un => fecrm  (extracellular space)

166. ijo1366_ECOLI_1331_PGPP181pp
   H2O + pgp181 => Phosphate + pg181  (periplasm)

167. ijo1366_ECOLI_1238_NTD5pp
   H2O + dtmp => Phosphate + thymd  (periplasm)

168. ECOLI_1175_ECAP1pp
   2 unagamuf => H+ + C03543 + eca2und  (periplasm)

169. ECOLI_1339_UDCPDPpp
   H2O + C03543 => Phosphate + H+ + udcpp  (periplasm)

170. ECOLI_1240_ECAP2pp
   eca2und + unagamuf => H+ + C03543 + eca3und  (periplasm)

171. ECOLI_1241_ECAP3pp
   eca3und + unagamuf => H+ + C03543 + eca4und  (periplasm)

172. ECOLI_1227_ECA4OALpp
   colipa + eca4und => H+ + C03543 + eca4colipa  (periplasm)

173. Enterobacterial common antigen (x4) O-antigen ligase (periplasm)
   colipa + eca4und => H+ + eca4colipa + Undecaprenyl diphosphate; C04574  (periplasm)

174. Lipid A core kinase (periplasm)
   colipa + Undecaprenyl diphosphate; C04574 => udcpp + Core oligosaccharide lipid A diphosphate  (periplasm)

175. Undecaprenyl-diphosphatase (periplasm)
   H2O + Undecaprenyl diphosphate; C04574 => Phosphate + H+ + udcpp  (periplasm)

176. Enterobacterial common antigen polymerase (periplasm)
   eca3und + unagamuf => H+ + eca4und + Undecaprenyl diphosphate; C04574  (periplasm)

177. Enterobacterial common antigen polymerase (periplasm)
   eca2und + unagamuf => H+ + eca3und + Undecaprenyl diphosphate; C04574  (periplasm)

178. ijo1366_ECOLI_1325_PGPP120pp
   H2O + pgp120 => Phosphate + pg120  (periplasm)

179. ijo1366_ECOLI_1309_PLIPA2E181pp
   H2O + pe181 => 1agpe181 + H+ + ocdcea  (periplasm)

180. ijo1366_ECOLI_1186_LPLIPAL1E181pp
   1agpe181 + H2O => H+ + Glycerophosphoethanolamine + ocdcea  (periplasm)

181. ijo1366_ECOLI_1302_PLIPA1E141pp
   H2O + pe141 => 2agpe141 + H+ + ttdcea  (periplasm)

182. ijo1366_ECOLI_1338_UACGAMPpp
   H2O + uacgam => 2 H+ + ump + acgam1p  (periplasm)

183. ijo1366_ECOLI_1210_ACGAM1PPpp
   H2O + acgam1p => Phosphate + acgam  (periplasm)

184. ijo1366_ECOLI_1336_TREHpp
   H2O + tre => 2 glc-D  (periplasm)

185. ijo1366_ECOLI_1329_PGPP161pp
   H2O + pgp161 => Phosphate + pg161  (periplasm)

186. ijo1366_ECOLI_1201_23PDE7pp
   H2O + 23camp => H+ + 3amp  (periplasm)

187. ijo1366_ECOLI_1205_3NTD7pp
   H2O + 3amp => Phosphate + adn  (periplasm)

188. ijo1366_ECOLI_1256_NTD11pp
   H2O + imp => Phosphate + ins  (periplasm)

189. ijo1366_ECOLI_1326_PGPP140pp
   H2O + pgp140 => Phosphate + pg140  (periplasm)

190. ijo1366_ECOLI_1328_PGPP160pp
   H2O + pgp160 => Phosphate + pg160  (periplasm)

191. ijo1366_ECOLI_1332_PPTHpp
   H2O + ppt => Phosphate + h2  (periplasm)

192. ECOLI_2076_ARBTNexs
   arbtn + fe3 => arbtn  (extracellular space)

193. ijo1366_ECOLI_1333_PSP_Lpp
   H2O + pser-L => Phosphate + ser-L  (periplasm)

194. ijo1366_ECOLI_1304_PLIPA1E160pp
   H2O + pe160 => 2agpe160 + H+ + hdca  (periplasm)

195. ijo1366_ECOLI_1230_CYANSTpp
   tsul + cyan => H+ + so3 + tcynt  (periplasm)

196. ijo1366_ECOLI_1327_PGPP141pp
   H2O + pgp141 => Phosphate + pg141  (periplasm)

197. ijo1366_ECOLI_1347_PETNT161pp
   lipa + pe161 => 12dgr161 + enlipa  (periplasm)

198. ECOLI_2082_FEOXAMexs
   fe3 + feoxam-un => feoxam  (extracellular space)

199. ijo1366_ECOLI_1345_NTD10pp
   H2O + xmp => Phosphate + xtsn  (periplasm)

200. Aerobactin Fe-loading reaction (spontaneous)
   arbtn + fe3 => Aerobactin  (extracellular space)

201. Enterobacterial common antigen polymerase (periplasm)
   2 unagamuf => H+ + eca2und + Undecaprenyl diphosphate; C04574  (periplasm)

202. Fe(III) hydroxamate Fe-loading reaction (spontaneaous)
   fe3 + fe3hox-un => fe3hox  (extracellular space)

203. Ferrichrome Fe(III)-loading reaction (spontaneous)
   fe3 + fecrm-un => fecrm  (extracellular space)

204. Ferroxamine Fe3-loading reaction (spontaneous)
   fe3 + feoxam-un => feoxam  (extracellular space)

205. ijo1366_ECOLI_578_GLCP2
   Phosphate + Branching glycogen => Glucose-1-phosphate  (cytosol)

206. D-Glucose-1-phosphate:riboflavin 5'-phosphotransferase
   Glucose-1-phosphate + Riboflavin <=> D-Glucose + fmn  (cytosol)

207. 6-Acetyl-D-glucose acetylhydrolase
   H2O + acglc-D <=> D-Glucose + Acetate  (cytosol)

208. ijo1366_ECOLI_297_GLCATr
   Acetyl-CoA + D-Glucose <=> CoA + acglc-D  (cytosol)

209. ijo1366_ECOLI_495_HEX1
   ATP + D-Glucose => ADP + H+ + D-glucose-6-phosphate  (cytosol)

210. ijo1366_ECOLI_787_PGI
   D-glucose-6-phosphate <=> D-fructose-6-phosphate  (cytosol)

211. ijo1366_ECOLI_482_PFK
   ATP + D-fructose-6-phosphate => ADP + H+ + D-fructose-1,6-bisphosphate  (cytosol)

212. CTP:D-fructose-6-phosphate 1-phosphotransferase
   CTP + D-fructose-6-phosphate <=> cdp + D-fructose-1,6-bisphosphate  (cytosol)

213. ijo1366_ECOLI_451_NDPK3
   ATP + cdp <=> ADP + CTP  (cytosol)

214. ijo1366_ECOLI_643_DASYN141
   CTP + H+ + 1,2-ditetradec-7-enoyl-sn-glycerol 3-phosphate => PPi + CDP-1,2-ditetradec-7-enoylglycerol  (cytosol)

215. ijo1366_ECOLI_644_DASYN160
   CTP + H+ + 1,2-dihexadecanoyl-sn-glycerol 3-phosphate => PPi + CDP-1,2-dihexadecanoylglycerol  (cytosol)

216. ijo1366_ECOLI_601_PSSA160
   L-Serine + CDP-1,2-dihexadecanoylglycerol => CMP + H+ + Phosphatidylserine (dihexadecanoyl, n-C16:0)  (cytosol)

217. ijo1366_ECOLI_928_PSD160
   H+ + Phosphatidylserine (dihexadecanoyl, n-C16:0) => CO2 + Phosphatidylethanolamine (dihexadecanoyl, n-C16:0)  (cytosol)

218. ijo1366_ECOLI_156_MEPCT
   CTP + H+ + 2me4p => PPi + 4c2me  (cytosol)

219. ijo1366_ECOLI_252_CDPMEK
   ATP + 4c2me => 2-phospho-4-(cytidine 5'-diphospho)-2-C-methyl-D-erythritol + ADP + H+  (cytosol)

220. ijo1366_ECOLI_171_MECDPS
   2-phospho-4-(cytidine 5'-diphospho)-2-C-methyl-D-erythritol => CMP + 2mecdp  (cytosol)

221. 2C-methyl-D-erythritol 2,4 cyclodiphosphate dehydratase
   H+ + 2 flxr + 2mecdp => H2O + 2 flxso + h2mb4p  (cytosol)

222. Flavodoxin reductase (NADPH)
   NADPH + 2 flxso => NADP + H+ + 2 flxr  (cytosol)

223. Ribonucleoside-triphosphate reductase (ATP) (flavodoxin)
   ATP + 2 H+ + 2 flxr => H2O + dATP + 2 flxso  (cytosol)

224. dATP:D-hexose 6-phosphotransferase
   fru + dATP <=> D-fructose-6-phosphate + dadp  (cytosol)

225. ECOLI_778_TALA
   C00281 + DL-Glyceraldehyde 3-phosphate <=> D-fructose-6-phosphate + D-Erythrose4-phosphate  (cytosol)